One subsystem of 699186.6 (emmamglass/PATHGENN), a genome-scale metabolic model of Enterococcus faecalis R712: 4 reactions and 17 genes.
The model file names no subsystems; reactions are grouped by the subsystem or pathway that their identifiers have in BiGG, VMH, KEGG or MetaCyc, so a group may be only a fragment of its pathway.
Identifiers like cdb:CDBH8_1365 are KEGG genes, often of other species, which seem to stand in for this genome's matching genes.

1. ethylnitronate:oxygen 2-oxidoreductase (nitrite-forming), EC 1.13.12.16
   Ethylnitronate + FMNH2 + O2 + H+ <-> FMN + Acetaldehyde + Nitrite + H2O  (cytosol)
   Genes: cdb:CDBH8_1365 or fmo:C4N19_06370 or abut:Ami103574_14870 or amij:EQM06_11510

2. ammonium-hydroxide:NADP+ oxidoreductase, EC 1.7.1.4
   3 NADH + 4 H+ + Nitrite -> NH4OH + H2O + 3 NAD  (cytosol)
   Genes: hpk:Hprae_0884 or tma:TM0754 or cace:CACET_c02780 or drt:Dret_1495

3. ATP:carbamate phosphotransferase, EC 2.7.2.2
   Carbamate + ATP <-> ADP + Carbamoylphosphate  (cytosol)
   Genes: haxi:HAALTHF_04080n or efi:OG1RF_11956 or efa:EF0106 or efa:EF1717 or carc:NY10_818 or efa:EF0386 or efl:EF62_2092 or efs:EFS1_0581

4. reduced ferredoxin:dinitrogen oxidoreductase (ATP-hydrolysing), EC 1.18.6.1
   N2 + 16 H2O + 16 ATP + 8 Reducedferredoxin <-> H2 + 16 ADP + 16 Phosphate + 2 NH3 + 6 H+ + 8 Oxidizedferredoxin  (cytosol)
   Genes: mig:Metig_1419

Subsystem: Nitrogen metabolism